4-deoxy-L-threo-hex-4-enopyranuronate degradation in an organism or community that the file does not name
Subsystem of Oscillatoria-nigro-viridis (paromita98/RECONSTRUCTION-OF-GENOME-SCALE-METABOLIC-MODEL), a genome-scale metabolic model of an organism or community that the file does not name. It holds 5 reactions.

reaction | equation | compartment | EC | gene rule | PMID
rxn01123_c0: ATP:2-dehydro-3-deoxy-D-gluconate 6-phosphotransferase | ATP + 2-keto-3-deoxygluconate -> H+ + ADP + 2-Keto-3-deoxy-6-phosphogluconate | cytosol | 2.7.1.178, 2.7.1.45 | - | -
rxn03884_c0: 2-dehydro-3-deoxy-D-gluconate-6-phosphate D-glyceraldehyde-3-phosphate-lyase | 2-Keto-3-deoxy-6-phosphogluconate <-> Pyruvate + Glyceraldehyde3-phosphate | cytosol | 4.1.2.55, 4.1.2.14 | - | -
rxn00783_c0: 2-dehydro-3-deoxy-D-galactonate-6-phosphate D-glyceraldehyde-3-phosphate-lyase (pyruvate-forming) | 2-Dehydro-3-deoxy-D-galactonate 6-phosphate <-> Pyruvate + Glyceraldehyde3-phosphate | cytosol | 4.1.2.55, 4.1.2.14 | - | -
rxn15044_c0: D-4-Hydroxy-2-oxoglutarate glyoxylate-lyase | (2R)-2-hydroxy-4-oxopentanedioate <-> Pyruvate + Glyoxalate | cytosol | 4.1.2.55, 4.1.2.14 | - | -
rxn15220_c0: ATP:2-dehydro-3-deoxy-D-gluconate 6-phosphotransferase | ATP + 2-keto-3-deoxygluconate -> H+ + ADP + 2-Dehydro-3-deoxy-D-galactonate 6-phosphate | cytosol | 2.7.1.178, 2.7.1.45 | - | -